Organism: Saccharomyces cerevisiae
Category: Metabolic

Summary:
The biosynthesis of cardiolipin (CL) begins in the endoplasmic reticulum. Glycerone phosphate interacts with an NADPH resulting in the release of NADP and glycerol 3-phosphate. Glycerol 3-phosphate reacts with glycerol-3-phosphate O-acyltransferase resulting in the release of 1-acyl-sn-glycerol 3-phosphate (lysophosphatidic acid or LysoPA). The resulting compound reacts with an acyl-CoA via lysophosphatidate acyltransferase, resulting in the release of a phosphatidic acid (PA or 1,2-diacyl-sn-glycerol 3-phosphate). Phosphatidic acid is transported to the mitochondrial outer membrane. Once in, it gets transported into the mitochondrial inner membrane. The phosphatidic acid reacts with cytidine triphosphate through a phosphatidate cytidyltransferase resulting in the release of a CDP-diacylglycerol (CDP-DG). The resulting compound reacts with a glycerol 3-phosphate through a CDP-diacylglycerol-glycerol-3-phosphate 3-phosphatidyltransferase resulting in the release of cytidine monophosphate and phosphatidylglycerophosphate (PGP). PGP reacts with phosphatidylglycerophosphatase GEP4 resulting in the release of phosphatidylglycerol (PG). PG reacts with a CDP-DG through a cardiolipin synthase resulting in the release of CL and cytidine monophosphate. Cardiolipin remodelling begins with the removal of an acyl chain to form 1-monolysocardiolipin (1-MLCL) via the lipase Cld1p. This is followed by the enzyme Taz1p transferring an acyl chain from a phospholipid (e.g. phosphatidylcholine) to reform cardiolipin.

Proteins:
Glycerol-3-phosphate O-acyltransferase 2 (GPT2, P36148); Glycerol-3-phosphate O-acyltransferase 1 (SCT1, P32784); acyl-CoA:lyso-phospholipid acyltransferase (ALE1, Q08548); Probable 1-acyl-sn-glycerol-3-phosphate acyltransferase (SLC1, P33333); Lipase 4 (TGL4, P36165); Lysophosphatidic acid:oleoyl-CoA acyltransferase 1 (LOA1, Q06508); Lipase 5 (TGL5, Q12043); CDP-diacylglycerol--glycerol-3-phosphate 3-phosphatidyltransferase (PGS1, P25578); Phosphatidate cytidylyltransferase, mitochondrial (TAM41, P53230); Phosphatidylglycerophosphatase GEP4, mitochondrial (GEP4, P38812); Protein UPS1, mitochondrial (UPS1, Q05776); Mitochondrial distribution and morphology protein 34 (MDM34, P53083); Phosphatidate cytidylyltransferase (CDS1, P38221); Mitochondrial distribution and morphology protein 35 (MDM35, O60200); Maintenance of mitochondrial morphology protein 1 (MMM1, P41800); Mitochondrial distribution and morphology protein 10 (MDM10, P18409); Mitochondrial distribution and morphology protein 12 (MDM12, Q92328); Cardiolipin synthase (CMP-forming) (CRD1, Q07560); lipase Cldp1 (CENPK1137D_3078, N1P9W4); transacylase Taz1p (CENPK1137D_1833, N1NWI7)

Metabolites:
(2E)-Hexadecenoyl-CoA; 1-MLCL(0:0/16:0/16:0/16:0); 1-palmitoylglycerol 3-phosphate; 2-MLCL(12:0/14:0/20:1(11Z)/0:0); CDP-DG(12:0/14:0); CDP-DG(16:0/16:0); CL(12:0/14:0/20:1(11Z)/22:1(11Z)); Coenzyme A; Cytidine monophosphate; Cytidine triphosphate; Glycerol 3-phosphate; Glycerone phosphate; Hydrogen Ion; NADP; NADPH; PA(12:0/14:0); PG(16:0/16:0); PGP(16:0/16:0); Palmityl-CoA; Phosphate; Pyrophosphate; Water

Reactions:
1. Hydrogen Ion + Glycerone phosphate + NADPH => NADP + Glycerol 3-phosphate
2. (2E)-Hexadecenoyl-CoA + Glycerol 3-phosphate => Coenzyme A + 1-palmitoylglycerol 3-phosphate; catalyst: Glycerol-3-phosphate O-acyltransferase (GPT2, SCT1)
3. Palmityl-CoA + 1-palmitoylglycerol 3-phosphate => Coenzyme A + PA(12:0/14:0); catalyst: oleoyl-CoA: lysophosphatidate acyltransferase (LOA1, ALE1, TGL4, SLC1, TGL5)
4. Transport: PA(12:0/14:0) [Mitochondrial Outer Membrane] => PA(12:0/14:0) [Inner Membrane]; transporter: Ups1/Mdm35p heterodimer (UPS1, MDM35)
5. Transport: PA(12:0/14:0) [Endoplasmic Reticulum] => PA(12:0/14:0) [Mitochondrial Outer Membrane]; transporter: ERMES COMPLEX (MMM1, MDM12, MDM10, MDM34)
6. Cytidine triphosphate + Hydrogen Ion + PA(12:0/14:0) => CDP-DG(12:0/14:0) + Pyrophosphate; catalyst: Phosphatidate cytidylyltransferase (CDS1, TAM41); EC 2.7.7.41
7. CDP-DG(12:0/14:0) + Glycerol 3-phosphate => Cytidine monophosphate + PGP(16:0/16:0) + Hydrogen Ion; catalyst: CDP-diacylglycerol--glycerol-3-phosphate 3-phosphatidyltransferase (PGS1); EC 2.7.8.5
8. Water + PGP(16:0/16:0) => PG(16:0/16:0) + Phosphate; catalyst: Phosphatidylglycerophosphatase GEP4, mitochondrial (GEP4); EC 3.1.3.27
9. PG(16:0/16:0) + CDP-DG(16:0/16:0) => Cytidine monophosphate + Hydrogen Ion + CL(12:0/14:0/20:1(11Z)/22:1(11Z)); catalyst: Cardiolipin synthase (CMP-forming) (CRD1); EC 2.7.8.41
10. CL(12:0/14:0/20:1(11Z)/22:1(11Z)) => CL(12:0/14:0/20:1(11Z)/22:1(11Z)) (the change is not specified)
11. CL(12:0/14:0/20:1(11Z)/22:1(11Z)) => 1-MLCL(0:0/16:0/16:0/16:0); catalyst: lipase Cldp1 (CENPK1137D_3078)
12. 1-MLCL(0:0/16:0/16:0/16:0) => 2-MLCL(12:0/14:0/20:1(11Z)/0:0)
13. 2-MLCL(12:0/14:0/20:1(11Z)/0:0) => 2-MLCL(12:0/14:0/20:1(11Z)/0:0) (the change is not specified)
14. 2-MLCL(12:0/14:0/20:1(11Z)/0:0) => CL(12:0/14:0/20:1(11Z)/22:1(11Z)); catalyst: transacylase Taz1p (CENPK1137D_1833)

Pathway: Cardiolipin Biosynthesis CL(12:0/14:0/20:1(11Z)/22:1(11Z)) (SMP0005521, PW006319)